Propanoate metabolism in [Clostridium] sp. CAG:411 (metagenomic species pangenome msp_0321)
Subsystem of Gut microbiome atlas model msp_0321, a genome-scale metabolic model of [Clostridium] sp. CAG:411 (metagenomic species pangenome msp_0321). It holds 7 reactions.
The model file names no subsystems; reactions are grouped by the subsystem or pathway that their identifiers have in BiGG, VMH, KEGG or MetaCyc, so a group may be only a fragment of its pathway.

- Pyruvate + Malonyl-CoA <-> Acetyl-CoA + Oxaloacetate in the cytosol. Malonyl-CoA:pyruvate carboxyltransferase (EC 2.1.3.1), no gene assigned.
- NADH + H+ + 2-Oxobutyrate -> NAD + 2-Hydroxybutyrate in the cytosol. 2-Hydroxybutyrate:NAD+ oxidoreductase (EC 1.1.1.27), no gene assigned.
- Glycerone-phosphate -> Phosphate + H+ + 2-Oxopropanal in the cytosol. Glycerone-phosphate phospho-lyase (EC 4.2.3.3), no gene assigned.
- CoA + 2-Oxobutyrate -> Formate + Propionyl-CoA in the cytosol. Acetyl-CoA:formate C-acetyltransferase (EC 2.3.1.54), no gene assigned.
- Phosphate + H+ + Propionyl-CoA <-> CoA + Propionyl phosphate in the cytosol. acetyl-CoA:phosphate acetyltransferase (EC 2.3.1.8), no gene assigned.
- ADP + Propionyl phosphate -> ATP + H+ + Propionate in the cytosol. ATP:acetate phosphotransferase (EC 2.7.2.1, 2.7.2.15), no gene assigned.
- CoA + 2-Oxobutyrate + 2 Oxidizedferredoxin <-> CO2 + 2 H+ + Propionyl-CoA + 2 Reducedferredoxin in the cytosol. 2-oxobutanoate:ferredoxin 2-oxidoreductase (CoA-propanoylating) (EC 1.2.7.1, 1.2.7.2), no gene assigned.